# Benzoate degradation - Pseudomonas sp. JY-Q
KEGG pathway psjy00362
Organism: Pseudomonas sp. JY-Q (Prokaryotes > Bacteria > other Gammaproteobacteria > Pseudomonas)
Genes are placed on KEGG's reference pathway by orthology. The organism may not use every step.
Class: Metabolism > Xenobiotics biodegradation and metabolism

Catechol ortho-cleavage, catechol => 3-oxoadipate (module M00568, complete in this genome)
Step 1: Catechol => cis,cis-Muconate. Catechol + Oxygen <=> cis,cis-Muconate (R00817, EC 1.13.11.1). Catalysed by catechol 1,2-dioxygenase: AA098_13790, AA098_17075.
Step 2: cis,cis-Muconate <=> (S)-5-Oxo-2,5-dihydrofuran-2-acetate (R06989, EC 5.5.1.1). Catalysed by muconate cycloisomerase: AA098_17085.
Step 3: (S)-5-Oxo-2,5-dihydrofuran-2-acetate <=> 2-Oxo-2,3-dihydrofuran-5-acetate (R06990, EC 5.3.3.4). Catalysed by muconolactone D-isomerase: AA098_17080.
Step 4: 2-Oxo-2,3-dihydrofuran-5-acetate => 3-Oxoadipate. 2-Oxo-2,3-dihydrofuran-5-acetate + H2O <=> 3-Oxoadipate (R02991, EC 3.1.1.24). Catalysed by 3-oxoadipate enol-lactonase: AA098_05470.

Further reactions
- Cyclohexane-1-carboxylate => trans-4-Hydroxycyclohexanecarboxylate. Cyclohexane-1-carboxylate + 2 Reduced ferredoxin + Oxygen + 2 H+ <=> trans-4-Hydroxycyclohexanecarboxylate + 2 Oxidized ferredoxin + H2O (R13327, EC 1.14.15.40). Catalysed by ferredoxin, 2Fe-2S: AA098_23210.
- Benzene-1,2,4-triol => 3-Hydroxy-cis,cis-muconate. Benzene-1,2,4-triol + Oxygen <=> 3-Hydroxy-cis,cis-muconate (R04061, EC 1.13.11.37). Catalysed by hydroxyquinol 1,2-dioxygenase: AA098_18110.
- 2-Maleylacetate => 3-Oxoadipate. 3-Oxoadipate + NAD+ <=> 2-Maleylacetate + NADH + H+ (R02988, EC 1.3.1.32). Catalysed by maleylacetate reductase: AA098_18100.
- 3-Oxoadipate => 3-Oxoadipyl-CoA. Succinyl-CoA + 3-Oxoadipate <=> Succinate + 3-Oxoadipyl-CoA (R02990, EC 2.8.3.6). Catalysed by 3-oxoadipate CoA-transferase, alpha subunit: AA098_17820; 3-oxoadipate CoA-transferase, beta subunit: AA098_17825.
- 3-Oxoadipyl-CoA => Succinyl-CoA + Acetyl-CoA. Succinyl-CoA + Acetyl-CoA <=> CoA + 3-Oxoadipyl-CoA (R00829, EC 2.3.1.16, 2.3.1.174). Catalysed by acetyl-CoA acyltransferase: fadA (AA098_09135); 3-oxoadipyl-CoA thiolase: AA098_05455, AA098_14245.
- 2-Maleylacetate => 3-Oxoadipate. 3-Oxoadipate + NADP+ <=> 2-Maleylacetate + NADPH + H+ (R02989, EC 1.3.1.32). Catalysed by maleylacetate reductase: AA098_18100.
- 3,4-Dihydroxybenzoate => 3-Carboxy-cis,cis-muconate. 3,4-Dihydroxybenzoate + Oxygen <=> 3-Carboxy-cis,cis-muconate (R01631, EC 1.13.11.3). Catalysed by protocatechuate 3,4-dioxygenase, alpha subunit: AA098_04625; protocatechuate 3,4-dioxygenase, beta subunit: AA098_04620.
- 3-Carboxy-cis,cis-muconate => 2-Carboxy-2,5-dihydro-5-oxofuran-2-acetate. 2-Carboxy-2,5-dihydro-5-oxofuran-2-acetate <=> 3-Carboxy-cis,cis-muconate (R03307, EC 5.5.1.2). Catalysed by 3-carboxy-cis,cis-muconate cycloisomerase: AA098_05465.
- 2-Carboxy-2,5-dihydro-5-oxofuran-2-acetate <=> 2-Oxo-2,3-dihydrofuran-5-acetate. 2-Carboxy-2,5-dihydro-5-oxofuran-2-acetate <=> 2-Oxo-2,3-dihydrofuran-5-acetate + CO2 (R03470, EC 4.1.1.44). Catalysed by 4-carboxymuconolactone decarboxylase: AA098_05475, AA098_16940.
- Parapyruvate => Pyruvate. Parapyruvate <=> 2 Pyruvate (R00008, EC 4.1.3.17). Catalysed by 4-hydroxy-4-methyl-2-oxoglutarate aldolase: AA098_11250, AA098_14950.
- 4-Hydroxybenzoyl-CoA => 4-Hydroxybenzoate. 4-Hydroxybenzoyl-CoA + H2O <=> 4-Hydroxybenzoate + CoA (R01301, EC 3.1.2.23). Catalysed by 4-hydroxybenzoyl-CoA thioesterase: AA098_21025.
- 3-Hydroxypimeloyl-CoA => 3-Oxopimeloyl-CoA. 3-Hydroxypimeloyl-CoA + NAD+ <=> 3-Oxopimeloyl-CoA + NADH + H+ (R05305, EC 1.1.1.35). Catalysed by 3-hydroxyacyl-CoA dehydrogenase / enoyl-CoA hydratase / 3-hydroxybutyryl-CoA epimerase / enoyl-CoA isomerase: fadB (AA098_09130).
- 3-Oxopimeloyl-CoA => Glutaryl-CoA. 3-Oxopimeloyl-CoA + CoA <=> Glutaryl-CoA + Acetyl-CoA (R05586, EC 2.3.1.16). Catalysed by acetyl-CoA acyltransferase: fadA.
- Glutaryl-CoA => Crotonoyl-CoA. Glutaryl-CoA + Electron-transferring flavoprotein <=> Crotonoyl-CoA + Reduced electron-transferring flavoprotein + CO2 (R02488, EC 1.3.8.6). Catalysed by glutaryl-CoA dehydrogenase: AA098_26865.
- Crotonoyl-CoA => (S)-3-Hydroxybutanoyl-CoA. (S)-3-Hydroxybutanoyl-CoA <=> Crotonoyl-CoA + H2O (R03026, EC 4.2.1.17). Catalysed by enoyl-CoA hydratase: AA098_09565, AA098_14265; 3-hydroxyacyl-CoA dehydrogenase / enoyl-CoA hydratase / 3-hydroxybutyryl-CoA epimerase / enoyl-CoA isomerase: fadB.
- (S)-3-Hydroxybutanoyl-CoA => Acetoacetyl-CoA. (S)-3-Hydroxybutanoyl-CoA + NADP+ <=> Acetoacetyl-CoA + NADPH + H+ (R01976, EC 1.1.1.157). Catalysed by 3-hydroxybutyryl-CoA dehydrogenase: AA098_14255, AA098_17290.
- Acetoacetyl-CoA => Acetyl-CoA. 2 Acetyl-CoA <=> CoA + Acetoacetyl-CoA (R00238, EC 2.3.1.16, 2.3.1.9). Catalysed by acetyl-CoA C-acetyltransferase: AA098_24500, AA098_04720, AA098_09555, AA098_17285; acetyl-CoA acyltransferase: fadA.
- (1E)-4-Oxobut-1-ene-1,2,4-tricarboxylate => 4-Carboxy-4-hydroxy-2-oxoadipate. 4-Carboxy-4-hydroxy-2-oxoadipate <=> (1E)-4-Oxobut-1-ene-1,2,4-tricarboxylate + H2O (R04478, EC 4.2.1.83). Catalysed by 4-oxalomesaconate hydratase: AA098_11255.
- 4-Carboxy-4-hydroxy-2-oxoadipate <=> Oxaloacetate + Pyruvate (R00350, EC 4.1.3.17). Catalysed by 4-hydroxy-4-methyl-2-oxoglutarate aldolase: AA098_11250, AA098_14950.
- (1E)-4-Oxobut-1-ene-1,2,4-tricarboxylate <=> (1E,3E)-4-Hydroxybuta-1,3-diene-1,2,4-tricarboxylate (R07839, EC 5.3.2.8). Catalysed by 4-oxalomesaconate tautomerase: AA098_11245.
- Benzoate => (1R,6S)-1,6-Dihydroxycyclohexa-2,4-diene-1-carboxylate. Benzoate + NADH + H+ + Oxygen <=> (1R,6S)-1,6-Dihydroxycyclohexa-2,4-diene-1-carboxylate + NAD+ (R05621, EC 1.14.12.10). Catalysed by benzoate/toluate 1,2-dioxygenase subunit alpha: AA098_13765; benzoate/toluate 1,2-dioxygenase subunit beta: AA098_13770; benzoate/toluate 1,2-dioxygenase reductase component: AA098_13775.
- (1R,6S)-1,6-Dihydroxycyclohexa-2,4-diene-1-carboxylate => Catechol. (1R,6S)-1,6-Dihydroxycyclohexa-2,4-diene-1-carboxylate + NAD+ <=> Catechol + NADH + CO2 + H+ (R00813, EC 1.3.1.25). Catalysed by dihydroxycyclohexadiene carboxylate dehydrogenase: benD (AA098_13780).
- Benzoate => (1R,6S)-1,6-Dihydroxycyclohexa-2,4-diene-1-carboxylate. Benzoate + NADPH + H+ + Oxygen <=> (1R,6S)-1,6-Dihydroxycyclohexa-2,4-diene-1-carboxylate + NADP+ (R05622, EC 1.14.12.10). Catalysed by benzoate/toluate 1,2-dioxygenase subunit alpha: AA098_13765; benzoate/toluate 1,2-dioxygenase subunit beta: AA098_13770; benzoate/toluate 1,2-dioxygenase reductase component: AA098_13775.

Compounds on the reference map, across all species
Pyruvate; Acetyl-CoA; Oxaloacetate; Acetaldehyde; Catechol; Succinyl-CoA; Phenol; 4-Hydroxybenzoate; Benzoate; 2,3-Dihydroxybenzoate; 3,4-Dihydroxybenzoate; Acetoacetyl-CoA; Benzoyl-CoA; Glutaryl-CoA; Hydroquinone; 3-Hydroxybenzoate; 2-Hydroxy-2,4-pentadienoate; 2,5-Dihydroxybenzoate; 2-Hydroxymuconate semialdehyde; 3-Oxoadipate; Crotonoyl-CoA; Pimeloyl-CoA; (S)-3-Hydroxybutanoyl-CoA; 3-Carboxy-cis,cis-muconate; 2-Carboxy-2,5-dihydro-5-oxofuran-2-acetate; Benzene; Resorcinol; 2-Maleylacetate; 3-Oxoadipyl-CoA; Glutaconyl-1-CoA; cis,cis-Muconate; 2-Hydroxymuconate; 4-Methoxybenzoate; Benzene-1,2,4-triol; 4-Hydroxybenzoyl-CoA; gamma-Oxalocrotonate; 2-Oxo-2,3-dihydrofuran-5-acetate; 4-Hydroxy-2-oxopentanoate; 2-Pyrone-4,6-dicarboxylate; 3-Hydroxy-cis,cis-muconate; 4-Oxocyclohexanecarboxylate; cis-1,2-Dihydrobenzene-1,2-diol; 4-Carboxy-4-hydroxy-2-oxoadipate; (1E,3E)-4-Hydroxybuta-1,3-diene-1,2,4-tricarboxylate; trans-4-Hydroxycyclohexanecarboxylate; (1E)-4-Oxobut-1-ene-1,2,4-tricarboxylate; 3-Carboxy-2-hydroxymuconate semialdehyde; 4-Carboxy-2-hydroxymuconate semialdehyde; 3-Carboxy-2,5-dihydro-5-oxofuran-2-acetate; 2-Hydroxy-2-hydropyrone-4,6-dicarboxylate; Parapyruvate; 4-Methylene-2-oxoglutarate; (1R,6S)-1,6-Dihydroxycyclohexa-2,4-diene-1-carboxylate; Cyclohexa-1,5-diene-1-carbonyl-CoA; 2-Aminobenzenesulfonate; 3-Sulfocatechol; 3-Hydroxypimeloyl-CoA; 3-Oxopimeloyl-CoA; 6-Carboxyhex-2-enoyl-CoA; 6-Hydroxycyclohex-1-ene-1-carbonyl-CoA; Cyclohexa-2,5-diene-1-carbonyl-CoA; Cyclohexa-1,4-diene-1-carbonyl-CoA; Cyclohex-1-ene-1-carbonyl-CoA; 2-Hydroxycyclohexane-1-carbonyl-CoA; 2-Oxocyclohexane-1-carbonyl-CoA; 6-Oxocyclohex-1-ene-1-carbonyl-CoA; Cyclohexane-1-carboxylate; Cyclohexane-1-carbonyl-CoA; 5-Carboxy-2-pentenoyl-CoA; (S)-5-Oxo-2,5-dihydrofuran-2-acetate; 3,4-Didehydroadipyl-CoA; 3,4-Didehydroadipyl-CoA semialdehyde; 2,3-Epoxy-2,3-dihydrobenzoyl-CoA; 2,6-Dihydroxybenzoate; cis-4-Hydroxycyclohexane-1-carboxylate; 4-Oxocyclohex-2-ene-1-carboxylate; 4-Oxocyclohex-2,5-dienecarboxylate

Modules complete in this genome
- Benzoate degradation, benzoate => catechol / methylbenzoate => methylcatechol (M00551)
- Catechol ortho-cleavage, catechol => 3-oxoadipate (M00568)

Related pathways
- Glycolysis / Gluconeogenesis; Citrate cycle (TCA cycle); Tyrosine metabolism; Phenylalanine metabolism; Chlorocyclohexane and chlorobenzene degradation; Aminobenzoate degradation; Folate biosynthesis
